Metabolic pathways - Talaromyces rugulosus (part 5 of 10)
KEGG pathway trg01100
Organism: Talaromyces rugulosus (Eukaryotes > Fungi > Ascomycetes > Eurotiomycetes)
Projected from a reference pathway through KEGG orthologs, so not all of it need apply to this organism.

## Pantothenate biosynthesis, 2-oxoisovalerate/spermine => pantothenate (module M00913, partly present)
4) 3-Aminopropanal <=> beta-Alanine. 3-Aminopropanal + NAD+ + H2O <=> beta-Alanine + NADH + H+ (R00904, EC 1.2.1.3). Catalysed by aldehyde dehydrogenase (NAD+): TRUGW13939_00190, TRUGW13939_02044, TRUGW13939_02051, TRUGW13939_04436, TRUGW13939_04594, TRUGW13939_08615, TRUGW13939_08802, TRUGW13939_09007, TRUGW13939_09390, TRUGW13939_09906, TRUGW13939_10261, TRUGW13939_11946.
5) (R)-Pantoate + beta-Alanine <=> Pantothenate. Reaction R02473 (TRUGW13939_05478), as in step 5 of module M00119.

## Thiamine biosynthesis, pyridoxal-5P => TMP/thiamine/TPP (module M00898, partly present)
1) Glycine + NAD+ <=> ADP-5-ethyl-4-methylthiazole-2-carboxylate. NAD+ + Glycine + [Protein]-L-cysteine <=> ADP-5-ethyl-4-methylthiazole-2-carboxylate + Nicotinamide + [Protein]-dehydroalanine + 3 H2O (R10685, EC 2.4.2.60). Catalysed by cysteine-dependent adenosine diphosphate thiazole synthase: TRUGW13939_06486.
2) ADP-5-ethyl-4-methylthiazole-2-carboxylate <=> 2-(2-Carboxy-4-methylthiazol-5-yl)ethyl phosphate. Reaction R10711. No gene is listed for this step.
3) New starting compound: Pyridoxal phosphate <=> 4-Amino-2-methyl-5-(phosphooxymethyl)pyrimidine. Pyridoxal phosphate + L-Histidine <=> 4-Amino-2-methyl-5-(phosphooxymethyl)pyrimidine (R10686). Catalysed by pyrimidine precursor biosynthesis enzyme: TRUGW13939_10830.
4) 4-Amino-2-methyl-5-(phosphooxymethyl)pyrimidine <=> 4-Amino-5-hydroxymethyl-2-methylpyrimidine diphosphate. Reaction R04509. No gene is listed for this step.
5) 4-Amino-5-hydroxymethyl-2-methylpyrimidine diphosphate + 2-(2-Carboxy-4-methylthiazol-5-yl)ethyl phosphate <=> Thiamin monophosphate. 4-Amino-5-hydroxymethyl-2-methylpyrimidine diphosphate + 2-(2-Carboxy-4-methylthiazol-5-yl)ethyl phosphate <=> Thiamin monophosphate + Diphosphate + CO2 (R10712, EC 2.5.1.3). Catalysed by thiamine-phosphate diphosphorylase / hydroxyethylthiazole kinase: TRUGW13939_06291.
6) Thiamin monophosphate <=> Thiamine. Thiamin monophosphate + H2O <=> Thiamine + Orthophosphate (R02135, EC 3.1.3.1, 3.1.3.2). Catalysed by alkaline phosphatase: TRUGW13939_00627; acid phosphatase: TRUGW13939_00603, TRUGW13939_07119, TRUGW13939_09322; low molecular weight phosphotyrosine protein phosphatase: TRUGW13939_01517.
7) Thiamine <=> Thiamin diphosphate. ATP + Thiamine <=> AMP + Thiamin diphosphate (R00619, EC 2.7.6.2). Catalysed by thiamine pyrophosphokinase: TRUGW13939_06912.

## Ascorbate biosynthesis, animals, glucose-1P => ascorbate (module M00129, partly present)
1) D-Glucose 1-phosphate <=> UDP-glucose. Reaction R00289 (TRUGW13939_11717), as in step 3 of module M00549.
2) UDP-glucose <=> UDP-glucuronate. UDP-glucose + H2O + 2 NAD+ <=> UDP-glucuronate + 2 NADH + 2 H+ (R00286, EC 1.1.1.22). Catalysed by UDPglucose 6-dehydrogenase: TRUGW13939_08064.
3) UDP-glucuronate <=> beta-D-Glucuronoside. Reaction R01383. No gene is listed for this step.
4) beta-D-Glucuronoside <=> D-Glucuronate. Reaction R01478. No gene is listed for this step.
5) D-Glucuronate <=> L-Gulonate. L-Gulonate + NADP+ <=> D-Glucuronate + NADPH + H+ (R01481, EC 1.1.1.2). Catalysed by alcohol dehydrogenase (NADP+): TRUGW13939_01528, TRUGW13939_03061, TRUGW13939_03201, TRUGW13939_03811, TRUGW13939_09109.
6) L-Gulonate <=> L-Gulono-1,4-lactone. L-Gulono-1,4-lactone + H2O <=> L-Gulonate (R02933, EC 3.1.1.17). Catalysed by gluconolactonase: TRUGW13939_01233, TRUGW13939_01450, TRUGW13939_06751.
7) L-Gulono-1,4-lactone => Ascorbate. Reaction R03184 then R00647 or R10053. No gene is listed for this step.

## Sphingosine biosynthesis (module M00099, partly present)
1) Palmitoyl-CoA <=> 3-Dehydrosphinganine. Palmitoyl-CoA + L-Serine <=> 3-Dehydrosphinganine + CoA + CO2 (R01281, EC 2.3.1.50). Catalysed by serine palmitoyltransferase: TRUGW13939_02192, TRUGW13939_10738, TRUGW13939_11363.
2) 3-Dehydrosphinganine <=> Sphinganine. Sphinganine + NADP+ <=> 3-Dehydrosphinganine + NADPH + H+ (R02978, EC 1.1.1.102). Catalysed by 3-dehydrosphinganine reductase: TRUGW13939_03053.
3) Sphinganine <=> Dihydroceramide. Acyl-CoA + Sphinganine <=> CoA + Dihydroceramide (R06517, EC 2.3.1.297). Catalysed by very-long-chain ceramide synthase: TRUGW13939_03456, TRUGW13939_04554, TRUGW13939_05439, TRUGW13939_06725.
4) Dihydroceramide <=> N-Acylsphingosine. Reaction R06519. No gene is listed for this step.
5) N-Acylsphingosine <=> Sphingosine. N-Acylsphingosine + H2O <=> Fatty acid + Sphingosine (R01494, EC 3.5.1.23). Catalysed by neutral ceramidase: TRUGW13939_03302.

## beta-Oxidation, peroxisome, VLCFA (module M00861, partly present)
1) (6Z,9Z,12Z,15Z,18Z,21Z)-Tetracosahexaenoyl-CoA => (2E,6Z,9Z,12Z,15Z,18Z,21Z)-Tetracosaheptaenoyl-CoA. (6Z,9Z,12Z,15Z,18Z,21Z)-Tetracosahexaenoyl-CoA + Oxygen <=> (2E,6Z,9Z,12Z,15Z,18Z,21Z)-Tetracosaheptaenoyl-CoA + Hydrogen peroxide (R07934, EC 1.3.3.6). Catalysed by acyl-CoA oxidase: TRUGW13939_10429.
2) (2E,6Z,9Z,12Z,15Z,18Z,21Z)-Tetracosaheptaenoyl-CoA => (3R,6Z,9Z,12Z,15Z,18Z,21Z)-3-Hydroxytetracosahexaenoyl-CoA. Reaction R07935. No gene is listed for this step.
3) (3R,6Z,9Z,12Z,15Z,18Z,21Z)-3-Hydroxytetracosahexaenoyl-CoA => (6Z,9Z,12Z,15Z,18Z,21Z)-3-Oxotetracosahexaenoyl-CoA. Reaction R07936. No gene is listed for this step.
4) (6Z,9Z,12Z,15Z,18Z,21Z)-3-Oxotetracosahexaenoyl-CoA => (4Z,7Z,10Z,13Z,16Z,19Z)-Docosahexaenoyl-CoA. (4Z,7Z,10Z,13Z,16Z,19Z)-Docosahexaenoyl-CoA + Acetyl-CoA <=> CoA + (6Z,9Z,12Z,15Z,18Z,21Z)-3-Oxotetracosahexaenoyl-CoA (R07937, EC 2.3.1.16, 2.3.1.176). Catalysed by acetyl-CoA acyltransferase 1: TRUGW13939_02807, TRUGW13939_07718, TRUGW13939_09528, TRUGW13939_09592; sterol carrier protein 2: TRUGW13939_03447, TRUGW13939_09291.
5) New starting compound: (6Z,9Z,12Z,15Z,18Z)-Tetracosapentaenoyl-CoA => (2E,6Z,9Z,12Z,15Z,18Z)-Tetracosahexaenoyl-CoA. (6Z,9Z,12Z,15Z,18Z)-Tetracosapentaenoyl-CoA + Oxygen <=> (2E,6Z,9Z,12Z,15Z,18Z)-Tetracosahexaenoyl-CoA + Hydrogen peroxide (R07950, EC 1.3.3.6). Catalysed by acyl-CoA oxidase: TRUGW13939_10429.
6) (2E,6Z,9Z,12Z,15Z,18Z)-Tetracosahexaenoyl-CoA => (3R,6Z,9Z,12Z,15Z,18Z)-3-Hydroxytetracosapentaenoyl-CoA. Reaction R07951. No gene is listed for this step.
7) (3R,6Z,9Z,12Z,15Z,18Z)-3-Hydroxytetracosapentaenoyl-CoA => (6Z,9Z,12Z,15Z,18Z)-3-Oxotetracosapentaenoyl-CoA. Reaction R07952. No gene is listed for this step.
8) (6Z,9Z,12Z,15Z,18Z)-3-Oxotetracosapentaenoyl-CoA => (4Z,7Z,10Z,13Z,16Z)-Docosapentaenoyl-CoA. (4Z,7Z,10Z,13Z,16Z)-Docosapentaenoyl-CoA + Acetyl-CoA <=> CoA + (6Z,9Z,12Z,15Z,18Z)-3-Oxotetracosapentaenoyl-CoA (R07953, EC 2.3.1.16, 2.3.1.176). Catalysed by acetyl-CoA acyltransferase 1: TRUGW13939_02807, TRUGW13939_07718, TRUGW13939_09528, TRUGW13939_09592; sterol carrier protein 2: TRUGW13939_03447, TRUGW13939_09291.

## Betaine degradation, bacteria, betaine => pyruvate (module M00975, partly present)
1) Betaine <=> N,N-Dimethylglycine. Reaction R13016. No gene is listed for this step.
2) N,N-Dimethylglycine <=> Sarcosine. N,N-Dimethylglycine + Tetrahydrofolate + Oxygen <=> Sarcosine + 5,10-Methylenetetrahydrofolate + Hydrogen peroxide (R01564, EC 1.5.3.10). Catalysed by dimethylglycine oxidase: TRUGW13939_11773.
3) Sarcosine <=> Glycine. Sarcosine + H2O + Oxygen <=> Glycine + Formaldehyde + Hydrogen peroxide (R00610, EC 1.5.3.1). Catalysed by sarcosine oxidase / L-pipecolate oxidase: TRUGW13939_01004, TRUGW13939_01381, TRUGW13939_04404, TRUGW13939_04714, TRUGW13939_04893, TRUGW13939_07363, TRUGW13939_10185, TRUGW13939_11776.
4) Glycine <=> L-Serine. Reaction R00945 (TRUGW13939_03625, TRUGW13939_06162), as in step 1 of module M00141.
5) L-Serine <=> Pyruvate. L-Serine <=> Pyruvate + Ammonia (R00220, EC 4.3.1.17, 4.3.1.19). Catalysed by threonine dehydratase: TRUGW13939_09926; L-serine/L-threonine ammonia-lyase: TRUGW13939_09880.

## Guanine ribonucleotide degradation, GMP => Urate (module M00959, partly present)
1) GMP <=> Guanosine. Reaction R01227. No gene is listed for this step.
2) Guanosine <=> Guanine. Guanosine + Orthophosphate <=> Guanine + alpha-D-Ribose 1-phosphate (R02147, EC 2.4.2.1). Catalysed by purine-nucleoside phosphorylase: TRUGW13939_07250.
3) Guanine <=> Xanthine. Guanine + H2O <=> Xanthine + Ammonia (R01676, EC 3.5.4.3). Catalysed by guanine deaminase: TRUGW13939_06642, TRUGW13939_07326.
4) Xanthine <=> Urate. Reaction R02103 (TRUGW13939_02782, TRUGW13939_07238), as in step 7 of module M00958. Alternatively: Reaction R02107 (TRUGW13939_02782, TRUGW13939_07238), as in step 7 of module M00958.

## Ornithine-ammonia cycle (module M00978, partly present)
1) Ammonia <=> L-Glutamine. ATP + L-Glutamate + Ammonia <=> ADP + Orthophosphate + L-Glutamine (R00253, EC 6.3.1.2). Catalysed by glutamine synthetase: TRUGW13939_04296, TRUGW13939_06853, TRUGW13939_10784.
2) L-Glutamine <=> Carbamoyl phosphate. Reaction R00575 (TRUGW13939_01099, TRUGW13939_08039, TRUGW13939_00157), as in step 1 of module M00051.
3) Carbamoyl phosphate <=> L-Citrulline. Carbamoyl phosphate + L-Ornithine <=> Orthophosphate + L-Citrulline (R01398, EC 2.1.3.3). Catalysed by ornithine carbamoyltransferase: TRUGW13939_03398.
4) L-Citrulline <=> N-(L-Arginino)succinate. ATP + L-Citrulline + L-Aspartate <=> AMP + Diphosphate + N-(L-Arginino)succinate (R01954, EC 6.3.4.5). Catalysed by argininosuccinate synthase: TRUGW13939_06828.
5) N-(L-Arginino)succinate <=> L-Arginine. Reaction R01086. No gene is listed for this step.
6) L-Arginine <=> CO2 + Ammonia. Reaction R13308. No gene is listed for this step.

## Adenine ribonucleotide biosynthesis, IMP => ADP,ATP (module M00049, partly present)
1) IMP <=> N6-(1,2-Dicarboxyethyl)-AMP. GTP + IMP + L-Aspartate <=> GDP + Orthophosphate + N6-(1,2-Dicarboxyethyl)-AMP (R01135, EC 6.3.4.4). Catalysed by adenylosuccinate synthase: TRUGW13939_08995.
2) N6-(1,2-Dicarboxyethyl)-AMP <=> AMP. Reaction R01083. No gene is listed for this step.
3) AMP => ADP. ATP + AMP <=> 2 ADP (R00127, EC 2.7.4.3). Catalysed by adenylate kinase: TRUGW13939_11494. Alternatively: Nucleoside triphosphate + AMP <=> NDP + ADP (R00333, EC 2.7.4.10). Catalysed by nucleoside-triphosphate--adenylate kinase: TRUGW13939_00406.
4) ADP <=> ATP. ATP + NDP <=> ADP + Nucleoside triphosphate (R00331, EC 2.7.4.6). Catalysed by nucleoside-diphosphate kinase: TRUGW13939_08423.

## Inositol phosphate metabolism, PI=> PIP2 => Ins(1,4,5)P3 => Ins(1,3,4,5)P4 (module M00130, partly present)
1) 1-Phosphatidyl-D-myo-inositol <=> 1-Phosphatidyl-1D-myo-inositol 4-phosphate. ATP + 1-Phosphatidyl-D-myo-inositol <=> ADP + 1-Phosphatidyl-1D-myo-inositol 4-phosphate (R03361, EC 2.7.1.67). Catalysed by phosphatidylinositol 4-kinase A: TRUGW13939_09661; phosphatidylinositol 4-kinase type 2: TRUGW13939_05280.
2) 1-Phosphatidyl-1D-myo-inositol 4-phosphate <=> 1-Phosphatidyl-D-myo-inositol 4,5-bisphosphate. ATP + 1-Phosphatidyl-1D-myo-inositol 4-phosphate <=> ADP + 1-Phosphatidyl-D-myo-inositol 4,5-bisphosphate (R03469, EC 2.7.1.68). Catalysed by 1-phosphatidylinositol-4-phosphate 5-kinase: TRUGW13939_11224.
3) 1-Phosphatidyl-D-myo-inositol 4,5-bisphosphate <=> D-myo-Inositol 1,4,5-trisphosphate. 1-Phosphatidyl-D-myo-inositol 4,5-bisphosphate + H2O <=> D-myo-Inositol 1,4,5-trisphosphate + 1,2-Diacyl-sn-glycerol (R03435, EC 3.1.4.11). Catalysed by phosphatidylinositol phospholipase C, delta: TRUGW13939_09416.
4) D-myo-Inositol 1,4,5-trisphosphate <=> 1D-myo-Inositol 1,3,4,5-tetrakisphosphate. Reaction R03433. No gene is listed for this step.

## Glycine cleavage system (module M00621, partly present)
1) Glycine + Lipoylprotein <=> [Protein]-S8-aminomethyldihydrolipoyllysine + CO2 (R03425, EC 1.4.4.2). Catalysed by glycine cleavage system P protein (glycine dehydrogenase): TRUGW13939_07327.
2) [Protein]-S8-aminomethyldihydrolipoyllysine + Tetrahydrofolate <=> Dihydrolipoylprotein + 5,10-Methylenetetrahydrofolate + Ammonia. Reaction R04125. No gene is listed for this step.
3) Dihydrolipoylprotein <=> Lipoylprotein. Dihydrolipoylprotein + NAD+ <=> Lipoylprotein + NADH + H+ (R03815, EC 1.8.1.4). Catalysed by dihydrolipoyl dehydrogenase: TRUGW13939_01820.
4) From the substrate of step 2: Glycine + Tetrahydrofolate <=> Ammonia + 5,10-Methylenetetrahydrofolate. Reaction R01221 (TRUGW13939_07327, TRUGW13939_01820, TRUGW13939_11325), as in step 10 of module M00532.

## Galactose degradation, Leloir pathway, galactose => alpha-D-glucose-1P (module M00632, partly present)
1) D-Galactose <=> alpha-D-Galactose (R10619, EC 5.1.3.3). Catalysed by aldose 1-epimerase: TRUGW13939_04473, TRUGW13939_11601.
2) alpha-D-Galactose <=> alpha-D-Galactose 1-phosphate. ATP + alpha-D-Galactose <=> ADP + alpha-D-Galactose 1-phosphate (R01092, EC 2.7.1.6). Catalysed by galactokinase: TRUGW13939_04377.
3) alpha-D-Galactose 1-phosphate + UDP-glucose <=> UDP-alpha-D-galactose + D-Glucose 1-phosphate. Reaction R00955. No gene is listed for this step.
4) UDP-alpha-D-galactose <=> UDP-glucose. UDP-glucose <=> UDP-alpha-D-galactose (R00291, EC 5.1.3.2). Catalysed by UDP-glucose 4-epimerase: TRUGW13939_04570, TRUGW13939_06343.

## Proline metabolism (module M00972, partly present)
1) L-Ornithine <=> L-Glutamate 5-semialdehyde. L-Ornithine + 2-Oxoglutarate <=> L-Glutamate 5-semialdehyde + L-Glutamate (R00667, EC 2.6.1.13). Catalysed by ornithine--oxo-acid transaminase: TRUGW13939_00676.
2) L-Glutamate 5-semialdehyde <=> (S)-1-Pyrroline-5-carboxylate. L-Glutamate 5-semialdehyde <=> (S)-1-Pyrroline-5-carboxylate + H2O (R03314). Non-enzymatic.
3) (S)-1-Pyrroline-5-carboxylate <=> L-Proline. L-Proline + NAD+ <=> (S)-1-Pyrroline-5-carboxylate + NADH + H+ (R01248, EC 1.5.1.2). Catalysed by pyrroline-5-carboxylate reductase: TRUGW13939_01368, TRUGW13939_07028. Alternatively: Reaction R01251 (TRUGW13939_01368, TRUGW13939_07028), as in step 4 of module M00015.
4) L-Proline <=> (S)-1-Pyrroline-5-carboxylate. Reaction R01253. No gene is listed for this step.

## GPI-anchor remodeling (module M00983, partly present)
1) C22970 <=> C22971. C22970 + H2O <=> C22971 + Hexadecanoic acid (R13398, EC 3.-.-.-). Catalysed by GPI inositol-deacylase: TRUGW13939_06919.
2) C22971 <=> C22963. C22971 + H2O <=> C22963 + Ethanolamine phosphate (R13399, EC 3.1.-.-). Catalysed by ethanolamine phosphate phosphodiesterase: TRUGW13939_02324.
3) C22963 <=> C22964. C22963 + H2O <=> C22964 + Unsaturated fatty acid (R13394, EC 3.1.1.-). Catalysed by post-GPI attachment to proteins factor 3: TRUGW13939_04420.
4) C22964 <=> C22965. Reaction R13396. No gene is listed for this step.

## GABA biosynthesis, eukaryotes, putrescine => GABA (module M00135, partly present)
1) Putrescine <=> N-Acetylputrescine. Reaction R01156. No gene is listed for this step.
2) N-Acetylputrescine <=> N4-Acetylaminobutanal. N-Acetylputrescine + H2O + Oxygen <=> N4-Acetylaminobutanal + Ammonia + Hydrogen peroxide (R04025, EC 1.4.3.4). Catalysed by monoamine oxidase: TRUGW13939_03565, TRUGW13939_10937.
3) N4-Acetylaminobutanal <=> 4-Acetamidobutanoate. N4-Acetylaminobutanal + NAD+ + H2O <=> 4-Acetamidobutanoate + NADH + H+ (R05050, EC 1.2.1.3). Catalysed by aldehyde dehydrogenase (NAD+): TRUGW13939_00190, TRUGW13939_02044, TRUGW13939_02051, TRUGW13939_04436, TRUGW13939_04594, TRUGW13939_08615, TRUGW13939_08802, TRUGW13939_09007, TRUGW13939_09390, TRUGW13939_09906, TRUGW13939_10261, TRUGW13939_11946.
4) 4-Acetamidobutanoate <=> 4-Aminobutanoate. Reaction R01987. No gene is listed for this step.

## Catecholamine biosynthesis, tyrosine => dopamine => noradrenaline => adrenaline (module M00042, partly present)
1) L-Tyrosine <=> 3,4-Dihydroxy-L-phenylalanine. L-Tyrosine + Oxygen <=> 3,4-Dihydroxy-L-phenylalanine + H2O (R00731, EC 1.14.18.1). Catalysed by tyrosinase: TRUGW13939_00681, TRUGW13939_02323, TRUGW13939_06655, TRUGW13939_09856, TRUGW13939_09870, TRUGW13939_10638.
2) 3,4-Dihydroxy-L-phenylalanine <=> Dopamine. 3,4-Dihydroxy-L-phenylalanine <=> Dopamine + CO2 (R02080, EC 4.1.1.28). Catalysed by aromatic-L-amino-acid/L-tryptophan decarboxylase: TRUGW13939_07322.
3) Dopamine <=> L-Noradrenaline. Reaction R02535. No gene is listed for this step.
4) L-Noradrenaline <=> L-Adrenaline. Reaction R02533. No gene is listed for this step.

## Phosphatidylcholine (PC) biosynthesis, choline => PC (module M00090, partly present)
1) Choline <=> Choline phosphate. ATP + Choline <=> ADP + Choline phosphate (R01021, EC 2.7.1.32). Catalysed by choline kinase: TRUGW13939_08707, TRUGW13939_09240.
2) Choline phosphate <=> CDP-choline. CTP + Choline phosphate <=> Diphosphate + CDP-choline (R01890, EC 2.7.7.15). Catalysed by choline-phosphate cytidylyltransferase: TRUGW13939_03250.
3) CDP-choline <=> Phosphatidylcholine. Reaction R01321. No gene is listed for this step.

## Further reactions
  (25R)-3alpha,7alpha,12alpha-Trihydroxy-5beta-cholestan-26-oyl-CoA <=> (25S)-3alpha,7alpha,12alpha-Trihydroxy-5beta-cholestan-26-oyl-CoA (R08734, EC 5.1.99.4). Catalysed by alpha-methylacyl-CoA racemase: TRUGW13939_08358.
  3alpha,7alpha,12alpha-Trihydroxy-5beta-24-oxocholestanoyl-CoA <=> Choloyl-CoA. Propanoyl-CoA + Choloyl-CoA <=> CoA + 3alpha,7alpha,12alpha-Trihydroxy-5beta-24-oxocholestanoyl-CoA (R03719, EC 2.3.1.176). Catalysed by sterol carrier protein 2: TRUGW13939_03447, TRUGW13939_09291.
  (25R)-3alpha,7alpha-Dihydroxy-5beta-cholestanoyl-CoA <=> (25S)-3alpha,7alpha-Dihydroxy-5beta-cholestanoyl-CoA (R08739, EC 5.1.99.4). Catalysed by alpha-methylacyl-CoA racemase: TRUGW13939_08358.
  3alpha,7alpha-Dihydroxy-5beta-24-oxocholestanoyl-CoA <=> Chenodeoxycholoyl-CoA. Propanoyl-CoA + Chenodeoxycholoyl-CoA <=> CoA + 3alpha,7alpha-Dihydroxy-5beta-24-oxocholestanoyl-CoA (R04811, EC 2.3.1.176). Catalysed by sterol carrier protein 2: TRUGW13939_03447, TRUGW13939_09291.
  trans-Hex-2-enoyl-CoA <=> Hexanoyl-CoA. trans-Hex-2-enoyl-CoA + NADPH + H+ <=> Hexanoyl-CoA + NADP+ (R06985, EC 1.3.1.38). Catalysed by mitochondrial enoyl-[acyl-carrier protein] reductase / trans-2-enoyl-CoA reductase: TRUGW13939_07295.
  trans-Oct-2-enoyl-CoA <=> Octanoyl-CoA. Octanoyl-CoA + NADP+ <=> trans-Oct-2-enoyl-CoA + NADPH + H+ (R03776, EC 1.3.1.38). Catalysed by mitochondrial enoyl-[acyl-carrier protein] reductase / trans-2-enoyl-CoA reductase: TRUGW13939_07295.
  trans-Dec-2-enoyl-CoA <=> Decanoyl-CoA. Decanoyl-CoA + NADP+ <=> trans-Dec-2-enoyl-CoA + NADPH + H+ (R04753, EC 1.3.1.38). Catalysed by mitochondrial enoyl-[acyl-carrier protein] reductase / trans-2-enoyl-CoA reductase: TRUGW13939_07295.
  2-trans-Dodecenoyl-CoA <=> Lauroyl-CoA. Lauroyl-CoA + NADP+ <=> 2-trans-Dodecenoyl-CoA + NADPH + H+ (R03856, EC 1.3.1.38). Catalysed by mitochondrial enoyl-[acyl-carrier protein] reductase / trans-2-enoyl-CoA reductase: TRUGW13939_07295.
  trans-Tetradec-2-enoyl-CoA <=> Tetradecanoyl-CoA. Tetradecanoyl-CoA + NADP+ <=> trans-Tetradec-2-enoyl-CoA + NADPH + H+ (R03989, EC 1.3.1.38). Catalysed by mitochondrial enoyl-[acyl-carrier protein] reductase / trans-2-enoyl-CoA reductase: TRUGW13939_07295.
  trans-Hexadec-2-enoyl-CoA <=> Palmitoyl-CoA. Palmitoyl-CoA + NADP+ <=> trans-Hexadec-2-enoyl-CoA + NADPH + H+ (R01278, EC 1.3.1.38). Catalysed by mitochondrial enoyl-[acyl-carrier protein] reductase / trans-2-enoyl-CoA reductase: TRUGW13939_07295.
  Cycloartenol <=> 24-Methylidenecycloartanol. Cycloartenol + S-Adenosyl-L-methionine <=> 24-Methylidenecycloartanol + S-Adenosyl-L-homocysteine (R07481, EC 2.1.1.41). Catalysed by sterol 24-C-methyltransferase: TRUGW13939_07336.
  Obtusifoliol <=> 4alpha-Methyl-5alpha-ergosta-8,14,24(28)-trien-3beta-ol. Obtusifoliol + 3 [Reduced NADPH---hemoprotein reductase] + 3 Oxygen <=> 4alpha-Methyl-5alpha-ergosta-8,14,24(28)-trien-3beta-ol + Formate + 3 [Oxidized NADPH---hemoprotein reductase] + 4 H2O (R05731, EC 1.14.14.154). Catalysed by sterol 14alpha-demethylase: TRUGW13939_11895.
  4alpha-Methyl-5alpha-ergosta-8,14,24(28)-trien-3beta-ol <=> 4alpha-Methylfecosterol. 4alpha-Methyl-5alpha-ergosta-8,14,24(28)-trien-3beta-ol + NADPH + H+ <=> 4alpha-Methylfecosterol + NADP+ (R07483, EC 1.3.1.70). Catalysed by Delta14-sterol reductase: TRUGW13939_03742.
  4alpha-Methylfecosterol <=> 24-Methylenelophenol (R07484, EC 5.3.3.5). Catalysed by cholestenol Delta-isomerase: TRUGW13939_09076.
  Delta7-Avenasterol <=> 5-Dehydroavenasterol. Delta7-Avenasterol + 2 Ferrocytochrome b5 + Oxygen + 2 H+ <=> 5-Dehydroavenasterol + 2 Ferricytochrome b5 + 2 H2O (R07486, EC 1.14.19.20). Catalysed by Delta7-sterol 5-desaturase: TRUGW13939_07266, TRUGW13939_09806.
  3-Oxopropanoate <=> 3-Hydroxypropanoate. 3-Hydroxypropanoate + NADP+ <=> 3-Oxopropanoate + NADPH + H+ (R09289, EC 1.1.1.-). Catalysed by 3-hydroxy acid dehydrogenase / malonic semialdehyde reductase: TRUGW13939_05573, TRUGW13939_08085.
  (3S)-Citramalyl-CoA <=> Acetyl-CoA + Pyruvate (R00237, EC 4.1.3.25). Catalysed by (S)-citramalyl-CoA lyase: TRUGW13939_08496.
  OPC8-CoA <=> trans-2-Enoyl-OPC8-CoA. OPC8-CoA + FAD <=> trans-2-Enoyl-OPC8-CoA + FADH2 (R07888, EC 1.3.3.6). Catalysed by acyl-CoA oxidase: TRUGW13939_10429.
  3-Oxo-OPC8-CoA <=> OPC6-CoA. OPC6-CoA + Acetyl-CoA <=> CoA + 3-Oxo-OPC8-CoA (R07891, EC 2.3.1.16). Catalysed by acetyl-CoA acyltransferase 1: TRUGW13939_02807, TRUGW13939_07718, TRUGW13939_09528, TRUGW13939_09592.
  OPC6-CoA <=> trans-2-Enoyl-OPC6-CoA. OPC6-CoA + FAD <=> trans-2-Enoyl-OPC6-CoA + FADH2 (R07892, EC 1.3.3.6). Catalysed by acyl-CoA oxidase: TRUGW13939_10429.
  3-Oxo-OPC6-CoA <=> OPC4-CoA. OPC4-CoA + Acetyl-CoA <=> CoA + 3-Oxo-OPC6-CoA (R07895, EC 2.3.1.16). Catalysed by acetyl-CoA acyltransferase 1: TRUGW13939_02807, TRUGW13939_07718, TRUGW13939_09528, TRUGW13939_09592.
  OPC4-CoA <=> trans-2-Enoyl-OPC4-CoA. OPC4-CoA + FAD <=> trans-2-Enoyl-OPC4-CoA + FADH2 (R07896, EC 1.3.3.6). Catalysed by acyl-CoA oxidase: TRUGW13939_10429.
  3-Oxo-OPC4-CoA <=> (+)-7-Isojasmonic acid CoA. (+)-7-Isojasmonic acid CoA + Acetyl-CoA <=> CoA + 3-Oxo-OPC4-CoA (R07899, EC 2.3.1.16). Catalysed by acetyl-CoA acyltransferase 1: TRUGW13939_02807, TRUGW13939_07718, TRUGW13939_09528, TRUGW13939_09592.
  L-Phenylalanine <=> trans-Cinnamate. L-Phenylalanine <=> trans-Cinnamate + Ammonia (R00697, EC 4.3.1.24). Catalysed by phenylalanine ammonia-lyase: TRUGW13939_02554, TRUGW13939_04868, TRUGW13939_05485, TRUGW13939_08765, TRUGW13939_09869.
  4-Coumarate <=> p-Coumaroyl-CoA. ATP + 4-Coumarate + CoA <=> AMP + Diphosphate + p-Coumaroyl-CoA (R01616, EC 6.2.1.12). Catalysed by 4-coumarate--CoA ligase: TRUGW13939_01920, TRUGW13939_02814, TRUGW13939_08937, TRUGW13939_09609, TRUGW13939_09912, TRUGW13939_11012, TRUGW13939_11369.
  Pyruvate <=> Phosphoenolpyruvate. ATP + Pyruvate + H2O <=> AMP + Phosphoenolpyruvate + Orthophosphate (R00199, EC 2.7.9.2). Catalysed by pyruvate, water dikinase: TRUGW13939_04859.
  Pyruvate <=> Oxaloacetate. ATP + Pyruvate + HCO3- <=> ADP + Orthophosphate + Oxaloacetate (R00344, EC 6.4.1.1). Catalysed by pyruvate carboxylase: TRUGW13939_09858.
  Citrate <=> Acetyl-CoA. ATP + Citrate + CoA <=> ADP + Orthophosphate + Acetyl-CoA + Oxaloacetate (R00352, EC 2.3.3.8). Catalysed by ATP citrate (pro-S)-lyase: TRUGW13939_05245, TRUGW13939_05246.
  Versicolorin A <=> 6-Demethylsterigmatocystin (R10481). Catalysed by oxidoreductase AflY: TRUGW13939_07449.
  2-Oxoglutarate <=> L-Glutamate. L-Glutamate + NADP+ + H2O <=> 2-Oxoglutarate + Ammonia + NADPH + H+ (R00248, EC 1.4.1.4). Catalysed by glutamate dehydrogenase (NADP+): TRUGW13939_03478.
  D-Erythrose 4-phosphate + Glycerone phosphate <=> Sedoheptulose 1,7-bisphosphate. Sedoheptulose 1,7-bisphosphate <=> Glycerone phosphate + D-Erythrose 4-phosphate (R01829, EC 4.1.2.13). Catalysed by fructose-bisphosphate aldolase, class II: TRUGW13939_04041, TRUGW13939_06750.
  ent-Kaurene <=> Kaur-16-en-18-ol. ent-Kaurene + [Reduced NADPH---hemoprotein reductase] + Oxygen <=> Kaur-16-en-18-ol + [Oxidized NADPH---hemoprotein reductase] + H2O (R06291, EC 1.14.14.86). Catalysed by ent-kaurene oxidase: TRUGW13939_10606.
  Kaur-16-en-18-ol <=> Kaur-16-en-18-al. Kaur-16-en-18-ol + [Reduced NADPH---hemoprotein reductase] + Oxygen <=> Kaur-16-en-18-al + [Oxidized NADPH---hemoprotein reductase] + 2 H2O (R06292, EC 1.14.14.86). Catalysed by ent-kaurene oxidase: TRUGW13939_10606.
  Kaur-16-en-18-al <=> Kaur-16-en-18-oic acid. Kaur-16-en-18-al + [Reduced NADPH---hemoprotein reductase] + Oxygen <=> Kaur-16-en-18-oic acid + [Oxidized NADPH---hemoprotein reductase] + H2O (R06293, EC 1.14.14.86). Catalysed by ent-kaurene oxidase: TRUGW13939_10606.
  trans-Anhydromevalonate 5-phosphate <=> Isopentenyl phosphate. trans-Anhydromevalonate 5-phosphate <=> Isopentenyl phosphate + CO2 (R12895, EC 4.1.1.126). Catalysed by flavin prenyltransferase: TRUGW13939_02307, TRUGW13939_08272.
  Dolichyl phosphate D-mannose + [Protein]-L-serine <=> (Man)1 (Ser/Thr)1. Dolichyl phosphate D-mannose + [Protein]-L-serine <=> Dolichyl phosphate + G13027 (R07620, EC 2.4.1.109). Catalysed by dolichyl-phosphate-mannose-protein mannosyltransferase: TRUGW13939_01131, TRUGW13939_07900, TRUGW13939_11165.
  5-Oxopentanoate <=> Glutarate. 5-Oxopentanoate + NAD+ + H2O <=> Glutarate + NADH + H+ (R02401, EC 1.2.1.20). Catalysed by succinate-semialdehyde dehydrogenase / glutarate-semialdehyde dehydrogenase: TRUGW13939_01549, TRUGW13939_08860.
  Glutaryl-CoA <=> Crotonoyl-CoA. Glutaryl-CoA + Electron-transferring flavoprotein <=> Crotonoyl-CoA + Reduced electron-transferring flavoprotein + CO2 (R02488, EC 1.3.8.6). Catalysed by glutaryl-CoA dehydrogenase: TRUGW13939_11237.
  Malonyl-[acp] methyl ester <=> 3-Ketoglutaryl-[acp] methyl ester. Malonyl-[acp] methyl ester + Malonyl-[acyl-carrier protein] <=> 3-Ketoglutaryl-[acp] methyl ester + CO2 + Acyl-carrier protein (R10115, EC 2.3.1.179). Catalysed by 3-oxoacyl-[acyl-carrier-protein] synthase II: TRUGW13939_06296.
  3-Ketoglutaryl-[acp] methyl ester <=> 3-Hydroxyglutaryl-[acp] methyl ester. 3-Ketoglutaryl-[acp] methyl ester + NADPH + H+ <=> 3-Hydroxyglutaryl-[acp] methyl ester + NADP+ (R10116, EC 1.1.1.100). Catalysed by 3-oxoacyl-[acyl-carrier protein] reductase: TRUGW13939_01656, TRUGW13939_04359, TRUGW13939_04444, TRUGW13939_08435, TRUGW13939_11664.
  Glutaryl-[acp] methyl ester <=> 3-Ketopimeloyl-[acp] methyl ester. Glutaryl-[acp] methyl ester + Malonyl-[acyl-carrier protein] <=> 3-Ketopimeloyl-[acp] methyl ester + CO2 + Acyl-carrier protein (R10119, EC 2.3.1.179). Catalysed by 3-oxoacyl-[acyl-carrier-protein] synthase II: TRUGW13939_06296.
  3-Ketopimeloyl-[acp] methyl ester <=> 3-Hydroxypimeloyl-[acp] methyl ester. 3-Ketopimeloyl-[acp] methyl ester + NADPH + H+ <=> 3-Hydroxypimeloyl-[acp] methyl ester + NADP+ (R10120, EC 1.1.1.100). Catalysed by 3-oxoacyl-[acyl-carrier protein] reductase: TRUGW13939_01656, TRUGW13939_04359, TRUGW13939_04444, TRUGW13939_08435, TRUGW13939_11664.
  4-Hydroxy-3-polyprenylbenzoate <=> 2-Polyprenylphenol. 2-Polyprenylphenol + CO2 <=> 4-Hydroxy-3-polyprenylbenzoate (R04985, EC 4.1.1.98). Catalysed by flavin prenyltransferase: TRUGW13939_02307, TRUGW13939_08272.
  5-Methoxy-2-methyl-3-(all-trans-polyprenyl)benzene-1,4-diol <=> 3-Demethylubiquinol. 5-Methoxy-2-methyl-3-(all-trans-polyprenyl)benzene-1,4-diol + Reduced acceptor + Oxygen <=> 3-Demethylubiquinol + Acceptor + H2O (R12067, EC 1.14.99.60). Catalysed by 3-demethoxyubiquinol 3-hydroxylase: TRUGW13939_01537.
  L-Xylulose <=> Xylitol. Xylitol + NADP+ <=> L-Xylulose + NADPH + H+ (R01904, EC 1.1.1.10). Catalysed by L-xylulose reductase: TRUGW13939_00221, TRUGW13939_03172.
  Xylitol <=> D-Xylulose. Xylitol + NAD+ <=> D-Xylulose + NADH + H+ (R01896, EC 1.1.1.14, 1.1.1.9). Catalysed by L-iditol 2-dehydrogenase: TRUGW13939_01505, TRUGW13939_09173; D-xylulose reductase: TRUGW13939_02074, TRUGW13939_09269.
  D-Xylulose <=> D-Xylulose 5-phosphate. ATP + D-Xylulose <=> ADP + D-Xylulose 5-phosphate (R01639, EC 2.7.1.17). Catalysed by xylulokinase: TRUGW13939_00086.
  (GlcA)2 (GlcN)1 (GlcNAc)1 (S)3 <=> (GlcA)2 (GlcN)1 (GlcNAc)1 (S)2. G13036 + H2O <=> G13037 + Sulfate (R07814, EC 3.10.1.1). Catalysed by N-sulfoglucosamine sulfohydrolase: TRUGW13939_08462, TRUGW13939_10963.
  (GlcA)2 (GlcNAc)2 (S)2 <=> (GlcA)2 (GlcNAc)1 (S)2. G13038 + H2O <=> G13039 + N-Acetyl-D-glucosamine (R07816, EC 3.2.1.50). Catalysed by alpha-N-acetylglucosaminidase: TRUGW13939_04907, TRUGW13939_10088.
  5-Carboxy-2-pentenoyl-CoA <=> (3S)-3-Hydroxyadipyl-CoA. 5-Carboxy-2-pentenoyl-CoA + H2O <=> (3S)-3-Hydroxyadipyl-CoA (R06942, EC 4.2.1.17). Catalysed by enoyl-CoA hydratase: TRUGW13939_07816.
  (3S)-3-Hydroxyadipyl-CoA <=> 3-Oxoadipyl-CoA. (3S)-3-Hydroxyadipyl-CoA + NAD+ <=> 3-Oxoadipyl-CoA + NADH + H+ (R06941, EC 1.1.1.157). Catalysed by 3-hydroxybutyryl-CoA dehydrogenase: TRUGW13939_01989.
  Coproporphyrinogen III <=> Coproporphyrin III. Coproporphyrinogen III + 3 Oxygen <=> Coproporphyrin III + 3 Hydrogen peroxide (R04178, EC 1.3.3.15). Catalysed by protoporphyrinogen/coproporphyrinogen III oxidase: TRUGW13939_06495.
  2-Methylcitrate <=> (Z)-But-2-ene-1,2,3-tricarboxylate. 2-Methylcitrate <=> (Z)-But-2-ene-1,2,3-tricarboxylate + H2O (R04424, EC 4.2.1.79). Catalysed by 2-methylcitrate dehydratase: TRUGW13939_04269.
  (2S,3R)-3-Hydroxybutane-1,2,3-tricarboxylate <=> Succinate. (2S,3R)-3-Hydroxybutane-1,2,3-tricarboxylate <=> Pyruvate + Succinate (R00409, EC 4.1.3.30). Catalysed by isocitrate/methylisocitrate lyase: TRUGW13939_04276, TRUGW13939_10769.
  D-Fructose 6-phosphate <=> D-Mannose 6-phosphate. D-Mannose 6-phosphate <=> D-Fructose 6-phosphate (R00772, EC 5.3.1.8). Catalysed by mannose-6-phosphate isomerase: TRUGW13939_00790, TRUGW13939_09415.
  Oxaloacetate <=> L-Aspartate. L-Aspartate + 2-Oxoglutarate <=> Oxaloacetate + L-Glutamate (R00355, EC 2.6.1.1). Catalysed by aspartate aminotransferase, cytoplasmic: TRUGW13939_01856, TRUGW13939_04169, TRUGW13939_09576; aspartate aminotransferase, mitochondrial: TRUGW13939_02743.
  Pyruvate <=> L-Alanine. L-Alanine + 2-Oxoglutarate <=> Pyruvate + L-Glutamate (R00258, EC 2.6.1.2). Catalysed by alanine transaminase: TRUGW13939_05781.
  Glycine <=> 5-Aminolevulinate. Succinyl-CoA + Glycine <=> 5-Aminolevulinate + CoA + CO2 (R00830, EC 2.3.1.37). Catalysed by 5-aminolevulinate synthase: TRUGW13939_08017.
  N-Acetyl-L-citrulline <=> L-Citrulline. N-Acetyl-L-citrulline + H2O <=> Acetate + L-Citrulline (R09107, EC 3.5.1.16). Catalysed by acetylornithine deacetylase: TRUGW13939_05993, TRUGW13939_09819.
  Indoleglycerol phosphate <=> Indole. Indoleglycerol phosphate <=> Indole + D-Glyceraldehyde 3-phosphate (R02340, EC 4.2.1.20). Catalysed by tryptophan synthase beta chain: TRUGW13939_01514.
  Acetate <=> Acetyl phosphate. ATP + Acetate <=> ADP + Acetyl phosphate (R00315, EC 2.7.2.1). Catalysed by acetate kinase: TRUGW13939_03826.
  Acetate <=> Acetyl-CoA. ATP + Acetate + CoA <=> AMP + Diphosphate + Acetyl-CoA (R00235, EC 6.2.1.1). Catalysed by acetyl-CoA synthetase: TRUGW13939_02798.
  2-Oxo-3-hydroxy-4-phosphobutanoate <=> O-Phospho-4-hydroxy-L-threonine. O-Phospho-4-hydroxy-L-threonine + 2-Oxoglutarate <=> 2-Oxo-3-hydroxy-4-phosphobutanoate + L-Glutamate (R05085, EC 2.6.1.52). Catalysed by phosphoserine aminotransferase: TRUGW13939_09329.
